AGORA2 Salmonella enterica subsp enterica serovar Enteritidis str 648901 1 17: Glutathione metabolism
Organism: Salmonella enterica subsp enterica serovar Enteritidis str 648901 1 17
13 reactions and 23 genes.

reaction | equation | compartment | EC | gene rule | PMID
AMPTASECG: Alanyl Aminopeptidase (Cys-Gly) | L-cysteinylglycine + H2O => L-cysteine + Glycine | cytosol | 3.4.11.1, 3.4.11.2, 3.4.11.23, 3.4.13.-, 3.4.13.18 | (WP_001018214.1 or SEEE1616_RS35220) or SEEE1616_RS45135 or SEEE1616_RS44820 or SEEE1616_RS40165 or (SEEE1616_RS27690 or WP_000133534.1) or (SEEE1616_RS41570 or SEEE1616_RS40165) | -
GLUCYS: Gamma-Glutamylcysteine Synthetase | ATP + L-cysteine + L-glutamate => ADP + gamma-L-Glutamyl-L-cysteine + H+ + phosphate | cytosol | 6.3.2.2 | WP_001196907.1 or WP_000611821.1 or SEEE1616_RS38825 | -
GTHS: Glutathione Synthetase | ATP + gamma-L-Glutamyl-L-cysteine + Glycine => ADP + Reduced glutathione + H+ + phosphate | cytosol | 6.3.2.3 | WP_000593248.1 or SEEE1616_RS36490 | -
GOR: Glutathione: 15-HPETE oxidoreductase | 15(S)-HPETE(1-) + 2 Reduced glutathione <=> Oxidized glutathione + H2O + (15S)-15-Hydroxy-5,8,11-cis-13-trans-eicosatetraenoate | cytosol | - | WP_001181567.1 or SEEE1616_RS34195 | -
GTHRD: glutathione disulfide reductase | 2 Reduced glutathione + NADP+ <=> Oxidized glutathione + H+ + NADPH | cytosol | 1.8.1.7 | SEEE1616_RS30665 | -
GTHP: Glutathione Peroxidase | 2 Reduced glutathione + Hydrogen peroxide => Oxidized glutathione + 2 H2O | cytosol | 1.11.1.9 | (SEEE1616_RS34195 or WP_001181567.1) or (SEEE1616_RS34195 or WP_001181567.1) | -
PGCGGCT: Glutathione:poly(4-glutamyl-cysteinyl)glycine 4-glutamylcysteinyltransferase | (gamma-Glutamylcysteine)n-glycine + Reduced glutathione <=> [Glu(-Cys)]n+1-Gly + Glycine | cytosol | - | WP_000805107.1 | -
r0568: (5-L-Glutamyl)-L-Amino-Acid 5-Glutamyltransferase (Cyclizing) | gamma-L-Glutamyl-L-cysteine => 5-oxoprolinate + L-cysteine | cytosol | 2.3.2.4 | WP_001219167.1 | -
OPAHir: 5-Oxoproline Amidohydrolase (ATP-Hydrolysing) (Ir) | 5-oxoprolinate + ATP + 2 H2O => ADP + L-glutamate + H+ + phosphate | cytosol | 3.5.2.9 | SEEE1616_RS36575 or WP_000105553.1 | -
5GLUP5T1: (5-Glutamyl)-peptide:amino-acid 5-glutamyltransferase | L-3-Cyanoalanine + L-glutamate + H+ <=> gamma-Glutamyl-beta-cyanoalanine + H2O | cytosol | 2.3.2.2 | SEEE1616_RS44965 | -
5GLUP5T2: (5-Glutamyl)-peptide:amino-acid 5-glutamyltransferase | L-3-Cyanoalanine + L-glutamate + 2 H+ => gamma-Glutamyl-3-aminopropiononitrile + CO2 + H2O | cytosol | 2.3.2.2 | SEEE1616_RS44965 | -
GGTA: Gamma-glutamyltransferase | L-cysteinylglycine + L-glutamate => Reduced glutathione + H2O | cytosol | 2.3.2.2 | SEEE1616_RS44965 | -
TPTHOR: trypanothione:hydroperoxide oxidoreductase | N1,N8-Bis(glutathionyl)spermidine + Hydroperoxide <=> H2O + ROH + Trypanothione disulfide | cytosol | - | WP_001068686.1 or WP_000152297.1 | -